Microbial metabolism in diverse environments - Lysinibacter sp. HNR (part 1 of 2)
KEGG pathway lyh01120
Organism: Lysinibacter sp. HNR (Prokaryotes > Bacteria > Actinomycetota > Lysinibacter)
The steps and any description are KEGG's general ones. This genome's genes are matched to them by orthology.
Only part of this genome's gene assignments is listed here.
Class: Pathway map

[Pentose phosphate pathway (Pentose phosphate cycle) (module M00004, complete in this genome)]
1) beta-D-Glucose 6-phosphate <=> D-Glucono-1,5-lactone 6-phosphate. beta-D-Glucose 6-phosphate + NADP+ <=> D-Glucono-1,5-lactone 6-phosphate + NADPH + H+ (R02736, EC 1.1.1.363, 1.1.1.49). Catalysed by glucose-6-phosphate 1-dehydrogenase: zwf (FrondiHNR_06735). Alternatively: beta-D-Glucose 6-phosphate + NAD+ <=> D-Glucono-1,5-lactone 6-phosphate + NADH + H+ (R10907, EC 1.1.1.363). Catalysed by glucose-6-phosphate 1-dehydrogenase: zwf.
2) D-Glucono-1,5-lactone 6-phosphate <=> 6-Phospho-D-gluconate. D-Glucono-1,5-lactone 6-phosphate + H2O <=> 6-Phospho-D-gluconate (R02035, EC 3.1.1.31). Catalysed by 6-phosphogluconolactonase: pgl (FrondiHNR_06725).
3) 6-Phospho-D-gluconate <=> D-Ribulose 5-phosphate. 6-Phospho-D-gluconate + NADP+ <=> D-Ribulose 5-phosphate + CO2 + NADPH + H+ (R01528, EC 1.1.1.44). Catalysed by 6-phosphogluconate dehydrogenase: gndA (FrondiHNR_04475). Alternatively: 6-Phospho-D-gluconate + NAD+ <=> D-Ribulose 5-phosphate + CO2 + NADH + H+ (R10221, EC 1.1.1.343). Catalysed by 6-phosphogluconate dehydrogenase: gndA.
4) D-Ribulose 5-phosphate <=> D-Xylulose 5-phosphate (R01529, EC 5.1.3.1). Catalysed by ribulose-phosphate 3-epimerase: rpe (FrondiHNR_07675).
5) From the product of step 3: D-Ribulose 5-phosphate <=> D-Ribose 5-phosphate. D-Ribose 5-phosphate <=> D-Ribulose 5-phosphate (R01056, EC 5.3.1.6). Catalysed by ribose 5-phosphate isomerase B: FrondiHNR_08020.
6) D-Ribose 5-phosphate + D-Xylulose 5-phosphate <=> Sedoheptulose 7-phosphate + D-Glyceraldehyde 3-phosphate. Sedoheptulose 7-phosphate + D-Glyceraldehyde 3-phosphate <=> D-Ribose 5-phosphate + D-Xylulose 5-phosphate (R01641, EC 2.2.1.1). Catalysed by transketolase: tkt (FrondiHNR_06750), tkt (FrondiHNR_08420).
7) Sedoheptulose 7-phosphate + D-Glyceraldehyde 3-phosphate <=> D-Erythrose 4-phosphate + D-Fructose 6-phosphate (R08575, EC 2.2.1.2). Catalysed by transaldolase: tal (FrondiHNR_06745).
8) D-Erythrose 4-phosphate + D-Xylulose 5-phosphate <=> D-Fructose 6-phosphate + D-Glyceraldehyde 3-phosphate. D-Fructose 6-phosphate + D-Glyceraldehyde 3-phosphate <=> D-Erythrose 4-phosphate + D-Xylulose 5-phosphate (R01067, EC 2.2.1.1). Catalysed by transketolase: tkt.
9) D-Fructose 6-phosphate <=> alpha-D-Glucose 6-phosphate. alpha-D-Glucose 6-phosphate <=> D-Fructose 6-phosphate (R13199, EC 5.3.1.9). Catalysed by glucose-6-phosphate isomerase: FrondiHNR_06740.
10) alpha-D-Glucose 6-phosphate <=> beta-D-Glucose 6-phosphate (R02739, EC 5.3.1.9). Catalysed by glucose-6-phosphate isomerase: FrondiHNR_06740.

[Methylcitrate cycle (module M00982, complete in this genome)]
1) Oxaloacetate + Propanoyl-CoA <=> 2-Methylcitrate. Reaction R00931.
2) 2-Methylcitrate <=> 2-Methyl-trans-aconitate. Reaction R11263.
3) 2-Methyl-trans-aconitate <=> (Z)-But-2-ene-1,2,3-tricarboxylate. Reaction R11264.
- Alternative to steps 2-3: 2-Methylcitrate <=> (Z)-But-2-ene-1,2,3-tricarboxylate. 2-Methylcitrate <=> (Z)-But-2-ene-1,2,3-tricarboxylate + H2O (R04424, EC 4.2.1.79). Catalysed by 2-methylcitrate dehydratase: FrondiHNR_10750.
4) (Z)-But-2-ene-1,2,3-tricarboxylate <=> (2S,3R)-3-Hydroxybutane-1,2,3-tricarboxylate. Reaction R04425.
5) (2S,3R)-3-Hydroxybutane-1,2,3-tricarboxylate <=> Succinate. (2S,3R)-3-Hydroxybutane-1,2,3-tricarboxylate <=> Pyruvate + Succinate (R00409, EC 4.1.3.30). Catalysed by methylisocitrate lyase: prpB (FrondiHNR_10745).
6) Succinate <=> Fumarate. Quinone + Succinate <=> Hydroquinone + Fumarate (R02164, EC 1.3.5.1). Catalysed by succinate dehydrogenase flavoprotein subunit: sdhA (FrondiHNR_11435); succinate dehydrogenase iron-sulfur subunit: FrondiHNR_11440; succinate dehydrogenase cytochrome b subunit: sdhC (FrondiHNR_11425); succinate dehydrogenase membrane anchor subunit: FrondiHNR_11430.
7) Fumarate <=> (S)-Malate. (S)-Malate <=> Fumarate + H2O (R01082, EC 4.2.1.2). Catalysed by fumarate hydratase, class II: FrondiHNR_05235.
8) (S)-Malate <=> Oxaloacetate. (S)-Malate + NAD+ <=> Oxaloacetate + NADH + H+ (R00342, EC 1.1.1.37). Catalysed by malate dehydrogenase: FrondiHNR_01445. Alternatively: (S)-Malate + Quinone <=> Oxaloacetate + Hydroquinone (R00361, EC 1.1.5.4). Catalysed by malate dehydrogenase (quinone): FrondiHNR_10035.

[Phosphate acetyltransferase-acetate kinase pathway, acetyl-CoA => acetate (module M00579, complete in this genome)]
1) Acetyl-CoA <=> Acetyl phosphate. Acetyl-CoA + Orthophosphate <=> CoA + Acetyl phosphate (R00230, EC 2.3.1.8). Catalysed by phosphate acetyltransferase: pta (FrondiHNR_11715).
2) Acetyl phosphate <=> Acetate. ATP + Acetate <=> ADP + Acetyl phosphate (R00315, EC 2.7.2.1). Catalysed by acetate kinase: FrondiHNR_11710.

[Reductive pentose phosphate cycle (Calvin cycle) (module M00165, partly present)]
1) CO2 + D-Ribulose 1,5-bisphosphate <=> 3-Phospho-D-glycerate. Reaction R00024.
2) 3-Phospho-D-glycerate <=> 3-Phospho-D-glyceroyl phosphate. ATP + 3-Phospho-D-glycerate <=> ADP + 3-Phospho-D-glyceroyl phosphate (R01512, EC 2.7.2.3). Catalysed by phosphoglycerate kinase: FrondiHNR_06705.
3) 3-Phospho-D-glyceroyl phosphate <=> D-Glyceraldehyde 3-phosphate. D-Glyceraldehyde 3-phosphate + Orthophosphate + NAD+ <=> 3-Phospho-D-glyceroyl phosphate + NADH + H+ (R01061, EC 1.2.1.12). Catalysed by glyceraldehyde 3-phosphate dehydrogenase (phosphorylating): FrondiHNR_04355, gap (FrondiHNR_06700).
4) D-Glyceraldehyde 3-phosphate <=> Glycerone phosphate (R01015, EC 5.3.1.1). Catalysed by triosephosphate isomerase (TIM): tpiA (FrondiHNR_06710).
5) D-Glyceraldehyde 3-phosphate + Glycerone phosphate <=> D-Fructose 1,6-bisphosphate. D-Fructose 1,6-bisphosphate <=> Glycerone phosphate + D-Glyceraldehyde 3-phosphate (R01068, EC 4.1.2.13). Catalysed by fructose-bisphosphate aldolase, class II: FrondiHNR_03685, fbaA (FrondiHNR_05275).
6) D-Fructose 1,6-bisphosphate <=> D-Fructose 6-phosphate. D-Fructose 1,6-bisphosphate + H2O <=> D-Fructose 6-phosphate + Orthophosphate (R00762, EC 3.1.3.11). Catalysed by fructose-1,6-bisphosphatase II: glpX (FrondiHNR_05280).
7) D-Fructose 6-phosphate + D-Glyceraldehyde 3-phosphate <=> D-Erythrose 4-phosphate + D-Xylulose 5-phosphate. Reaction R01067 (tkt), as in step 8 of module M00004.
8) D-Erythrose 4-phosphate + Glycerone phosphate <=> Sedoheptulose 1,7-bisphosphate. Sedoheptulose 1,7-bisphosphate <=> Glycerone phosphate + D-Erythrose 4-phosphate (R01829, EC 4.1.2.13). Catalysed by fructose-bisphosphate aldolase, class II: FrondiHNR_03685, fbaA.
9) From the product of step 7: D-Erythrose 4-phosphate + D-Fructose 6-phosphate <=> Sedoheptulose 7-phosphate + D-Glyceraldehyde 3-phosphate. Reaction R08575 (tal), as in step 7 of module M00004.
10) From the product of step 8: Sedoheptulose 1,7-bisphosphate <=> Sedoheptulose 7-phosphate. Reaction R01845.
11) Sedoheptulose 7-phosphate + D-Glyceraldehyde 3-phosphate <=> D-Ribose 5-phosphate + D-Xylulose 5-phosphate. Reaction R01641 (tkt), as in step 6 of module M00004.
12) D-Ribose 5-phosphate <=> D-Ribulose 5-phosphate. Reaction R01056 (FrondiHNR_08020), as in step 5 of module M00004.
13) From the product of step 11: D-Xylulose 5-phosphate <=> D-Ribulose 5-phosphate. Reaction R01529 (rpe), as in step 4 of module M00004.
14) D-Ribulose 5-phosphate <=> D-Ribulose 1,5-bisphosphate. Reaction R01523.

[Reductive citrate cycle (Arnon-Buchanan cycle) (module M00173, partly present)]
1) Acetyl-CoA <=> Pyruvate. Reaction R01196 or R10866.
2) Pyruvate <=> Phosphoenolpyruvate. Reaction R00199 or R00206.
3) Phosphoenolpyruvate <=> Oxaloacetate. Reaction R00345.
- Alternative to steps 2-3: Pyruvate <=> Oxaloacetate. ATP + Pyruvate + HCO3- <=> ADP + Orthophosphate + Oxaloacetate (R00344, EC 6.4.1.1). Catalysed by pyruvate carboxylase: FrondiHNR_08340.
4) Oxaloacetate <=> (S)-Malate. Reaction R00342 (FrondiHNR_01445), as in step 8 of module M00982.
5) (S)-Malate <=> Fumarate. Reaction R01082 (FrondiHNR_05235), as in step 7 of module M00982.
6) Fumarate <=> Succinate. Reaction R02164 (sdhA, FrondiHNR_11440, sdhC, FrondiHNR_11430), as in step 6 of module M00982.
7) Succinate <=> Succinyl-CoA. ATP + Succinate + CoA <=> ADP + Orthophosphate + Succinyl-CoA (R00405, EC 6.2.1.5). Catalysed by succinyl-CoA synthetase alpha subunit: sucD (FrondiHNR_03565); succinyl-CoA synthetase beta subunit: sucC (FrondiHNR_03560).
8) Succinyl-CoA <=> 2-Oxoglutarate. Reaction R01197.
9) 2-Oxoglutarate <=> Isocitrate. Isocitrate + NADP+ <=> 2-Oxoglutarate + CO2 + NADPH + H+ (R00267, EC 1.1.1.42). Catalysed by isocitrate dehydrogenase: FrondiHNR_03595.
10) Isocitrate <=> cis-Aconitate. Isocitrate <=> cis-Aconitate + H2O (R01900, EC 4.2.1.3). Catalysed by aconitate hydratase: FrondiHNR_07510.
11) cis-Aconitate <=> Citrate. Citrate <=> cis-Aconitate + H2O (R01325, EC 4.2.1.3). Catalysed by aconitate hydratase: FrondiHNR_07510.
12) Citrate <=> (3S)-Citryl-CoA. Reaction R01322.
13) (3S)-Citryl-CoA <=> Oxaloacetate + Acetyl-CoA. Reaction R00354.

[Further reactions]
- Acetyl-CoA <=> Malonyl-CoA. ATP + Acetyl-CoA + HCO3- <=> ADP + Orthophosphate + Malonyl-CoA (R00742, EC 6.4.1.2). Catalysed by acetyl-CoA/propionyl-CoA/long-chain acyl-CoA carboxylase, biotin carboxylase, biotin carboxyl carrier protein: FrondiHNR_03765.
- 3-Hydroxypropionyl-CoA <=> Propenoyl-CoA. 3-Hydroxypropionyl-CoA <=> Propenoyl-CoA + H2O (R03045, EC 4.2.1.17). Catalysed by 3-hydroxyacyl-CoA dehydrogenase / enoyl-CoA hydratase / 3-hydroxybutyryl-CoA epimerase: FrondiHNR_02950.
- Propanoyl-CoA <=> (S)-Methylmalonyl-CoA. ATP + Propanoyl-CoA + HCO3- <=> ADP + Orthophosphate + (S)-Methylmalonyl-CoA (R01859, EC 6.4.1.3). Catalysed by acetyl-CoA/propionyl-CoA/long-chain acyl-CoA carboxylase, biotin carboxylase, biotin carboxyl carrier protein: FrondiHNR_03765; propionyl-CoA/long-chain acyl-CoA carboxylase carboxyl transferase subunit: FrondiHNR_03805.
- Crotonoyl-CoA <=> (S)-3-Hydroxybutanoyl-CoA. (S)-3-Hydroxybutanoyl-CoA <=> Crotonoyl-CoA + H2O (R03026, EC 4.2.1.17). Catalysed by 3-hydroxyacyl-CoA dehydrogenase / enoyl-CoA hydratase / 3-hydroxybutyryl-CoA epimerase: FrondiHNR_02950.
- (S)-3-Hydroxybutanoyl-CoA <=> Acetoacetyl-CoA. (S)-3-Hydroxybutanoyl-CoA + NAD+ <=> Acetoacetyl-CoA + NADH + H+ (R01975, EC 1.1.1.35). Catalysed by 3-hydroxyacyl-CoA dehydrogenase / enoyl-CoA hydratase / 3-hydroxybutyryl-CoA epimerase: FrondiHNR_02950.
- Acetoacetyl-CoA <=> Acetyl-CoA. 2 Acetyl-CoA <=> CoA + Acetoacetyl-CoA (R00238, EC 2.3.1.16, 2.3.1.9). Catalysed by acetyl-CoA C-acetyltransferase: FrondiHNR_02945, FrondiHNR_10555; acetyl-CoA acyltransferase: FrondiHNR_07450.
- Catechol <=> 2-Hydroxymuconate semialdehyde. Catechol + Oxygen <=> 2-Hydroxymuconate semialdehyde (R00816, EC 1.13.11.2). Catalysed by catechol 2,3-dioxygenase: FrondiHNR_02070, FrondiHNR_12020.
- 4-Methylcatechol <=> 2-Hydroxy-5-methyl-cis,cis-muconic semialdehyde. 4-Methylcatechol + Oxygen <=> 2-Hydroxy-5-methyl-cis,cis-muconic semialdehyde (R05295, EC 1.13.11.2). Catalysed by catechol 2,3-dioxygenase: FrondiHNR_02070, FrondiHNR_12020.
- Oxaloacetate + Acetyl-CoA <=> Citrate. Citrate + CoA <=> Acetyl-CoA + H2O + Oxaloacetate (R00351, EC 2.3.3.1). Catalysed by citrate synthase: FrondiHNR_05495, FrondiHNR_10740.
- Isocitrate <=> Oxalosuccinate. Isocitrate + NADP+ <=> Oxalosuccinate + NADPH + H+ (R01899, EC 1.1.1.42). Catalysed by isocitrate dehydrogenase: FrondiHNR_03595.
- Oxalosuccinate <=> 2-Oxoglutarate. Oxalosuccinate <=> 2-Oxoglutarate + CO2 (R00268, EC 1.1.1.42). Catalysed by isocitrate dehydrogenase: FrondiHNR_03595.
- 2-Oxoglutarate <=> L-Glutamate. L-Glutamate + NADP+ + H2O <=> 2-Oxoglutarate + Ammonia + NADPH + H+ (R00248, EC 1.4.1.13, 1.4.1.4). Catalysed by glutamate dehydrogenase (NADP+): gdhA (FrondiHNR_09460); glutamate synthase (NADPH) large chain: gltB (FrondiHNR_07615); glutamate synthase (NADPH) small chain: FrondiHNR_07610.
- 5-Aminopentanoate <=> 5-Oxopentanoate. 5-Aminopentanoate + 2-Oxoglutarate <=> 5-Oxopentanoate + L-Glutamate (R02274, EC 2.6.1.48). Catalysed by 4-aminobutyrate aminotransferase / (S)-3-amino-2-methylpropionate transaminase / 5-aminovalerate transaminase: gabT (FrondiHNR_05665).
- 5-Oxopentanoate <=> Glutarate. 5-Oxopentanoate + NAD+ + H2O <=> Glutarate + NADH + H+ (R02401, EC 1.2.1.20). Catalysed by succinate-semialdehyde dehydrogenase / glutarate-semialdehyde dehydrogenase: FrondiHNR_05670, FrondiHNR_09240.
- (S)-2-Hydroxyglutarate <=> 2-Oxoglutarate. (S)-2-Hydroxyglutarate + Quinone <=> 2-Oxoglutarate + Hydroquinone (R12217, EC 1.1.5.13). Catalysed by (S)-2-hydroxyglutarate dehydrogenase: lhgO (FrondiHNR_03960).
- Glutaryl-CoA <=> Crotonoyl-CoA. Glutaryl-CoA + Electron-transferring flavoprotein <=> Crotonoyl-CoA + Reduced electron-transferring flavoprotein + CO2 (R02488, EC 1.3.8.6). Catalysed by glutaryl-CoA dehydrogenase: FrondiHNR_10930, FrondiHNR_11225.
- Glycine <=> L-Serine. 5,10-Methylenetetrahydrofolate + Glycine + H2O <=> Tetrahydrofolate + L-Serine (R00945, EC 2.1.2.1). Catalysed by glycine hydroxymethyltransferase: glyA (FrondiHNR_03665).
- D-Glycerate <=> 2-Phospho-D-glycerate. D-Glycerate + ATP <=> 2-Phospho-D-glycerate + ADP (R08572, EC 2.7.1.165). Catalysed by glycerate 2-kinase: FrondiHNR_04230.
- 2-Phospho-D-glycerate <=> Phosphoenolpyruvate. 2-Phospho-D-glycerate <=> Phosphoenolpyruvate + H2O (R00658, EC 4.2.1.11). Catalysed by enolase 1/2/3: eno (FrondiHNR_04785).
- trans-Cinnamate <=> cis-3-(3-Carboxyethenyl)-3,5-cyclohexadiene-1,2-diol. trans-Cinnamate + Oxygen + NADH + H+ <=> cis-3-(3-Carboxyethenyl)-3,5-cyclohexadiene-1,2-diol + NAD+ (R06783, EC 1.14.12.19). Catalysed by 3-phenylpropionate/trans-cinnamate dioxygenase ferredoxin component: FrondiHNR_06775.
- 5-Carboxy-2-pentenoyl-CoA <=> (3S)-3-Hydroxyadipyl-CoA. 5-Carboxy-2-pentenoyl-CoA + H2O <=> (3S)-3-Hydroxyadipyl-CoA (R06942, EC 4.2.1.17). Catalysed by 3-hydroxyacyl-CoA dehydrogenase / enoyl-CoA hydratase / 3-hydroxybutyryl-CoA epimerase: FrondiHNR_02950.
- (3S)-3-Hydroxyadipyl-CoA <=> 3-Oxoadipyl-CoA. (3S)-3-Hydroxyadipyl-CoA + NAD+ <=> 3-Oxoadipyl-CoA + NADH + H+ (R06941, EC 1.1.1.35). Catalysed by 3-hydroxyacyl-CoA dehydrogenase / enoyl-CoA hydratase / 3-hydroxybutyryl-CoA epimerase: FrondiHNR_02950.
- 3-Oxoadipyl-CoA <=> Succinyl-CoA. Succinyl-CoA + Acetyl-CoA <=> CoA + 3-Oxoadipyl-CoA (R00829, EC 2.3.1.16). Catalysed by acetyl-CoA acyltransferase: FrondiHNR_07450.
- Acetate <=> Acetyl-CoA. ATP + Acetate + CoA <=> AMP + Diphosphate + Acetyl-CoA (R00235, EC 6.2.1.1). Catalysed by acetyl-CoA synthetase: acs (FrondiHNR_11665).
- 10-Formyltetrahydrofolate <=> 5,10-Methenyltetrahydrofolate. 5,10-Methenyltetrahydrofolate + H2O <=> 10-Formyltetrahydrofolate + H+ (R01655, EC 3.5.4.9). Catalysed by methylenetetrahydrofolate dehydrogenase (NADP+) / methenyltetrahydrofolate cyclohydrolase: FrondiHNR_03670.
- 5,10-Methenyltetrahydrofolate <=> 5,10-Methylenetetrahydrofolate. 5,10-Methylenetetrahydrofolate + NADP+ <=> 5,10-Methenyltetrahydrofolate + NADPH (R01220, EC 1.5.1.5). Catalysed by methylenetetrahydrofolate dehydrogenase (NADP+) / methenyltetrahydrofolate cyclohydrolase: FrondiHNR_03670.
- 5,10-Methylenetetrahydrofolate <=> 5-Methyltetrahydrofolate. 5-Methyltetrahydrofolate + NAD+ <=> 5,10-Methylenetetrahydrofolate + NADH + H+ (R07168, EC 1.5.1.54). Catalysed by methylenetetrahydrofolate reductase (NADH): FrondiHNR_05050, FrondiHNR_12680.
- (2R)-3-Sulfolactate <=> 3-Sulfopyruvate. (2R)-3-Sulfolactate + NAD+ <=> 3-Sulfopyruvate + NADH + H+ (R07136, EC 1.1.1.37). Catalysed by malate dehydrogenase: FrondiHNR_01445.
- L-Aspartate <=> 4-Phospho-L-aspartate. ATP + L-Aspartate <=> ADP + 4-Phospho-L-aspartate (R00480, EC 2.7.2.4). Catalysed by aspartate kinase: FrondiHNR_11695.
- 4-Phospho-L-aspartate <=> L-Aspartate 4-semialdehyde. L-Aspartate 4-semialdehyde + Orthophosphate + NADP+ <=> 4-Phospho-L-aspartate + NADPH + H+ (R02291, EC 1.2.1.11). Catalysed by aspartate-semialdehyde dehydrogenase: FrondiHNR_11690.
- 2-Hydroxy-5-carboxymethylmuconate semialdehyde <=> 5-Carboxymethyl-2-hydroxymuconate. 2-Hydroxy-5-carboxymethylmuconate semialdehyde + NAD+ + H2O <=> 5-Carboxymethyl-2-hydroxymuconate + NADH + H+ (R04418, EC 1.2.1.60). Catalysed by 5-carboxymethyl-2-hydroxymuconic-semialdehyde dehydrogenase: hpaE (FrondiHNR_00550).
- Ascorbate <=> L-Ascorbate 6-phosphate. Protein N(pi)-phospho-L-histidine + Ascorbate <=> Protein histidine + L-Ascorbate 6-phosphate (R07671, EC 2.7.1.194). Catalysed by ascorbate PTS system EIIA or EIIAB component: FrondiHNR_08410; ascorbate PTS system EIIB component: FrondiHNR_08405.
- L-Ribulose 5-phosphate <=> D-Xylulose 5-phosphate (R05850, EC 5.1.3.4). Catalysed by L-ribulose-5-phosphate 4-epimerase: FrondiHNR_02000.
- 3-Oxopropanoate <=> Acetyl-CoA. 3-Oxopropanoate + CoA + NAD+ <=> Acetyl-CoA + CO2 + NADH + H+ (R00705, EC 1.2.1.18, 1.2.1.27). Catalysed by malonate-semialdehyde dehydrogenase (acetylating) / methylmalonate-semialdehyde dehydrogenase: FrondiHNR_12220.
- 3-Oxopropanoate <=> Acetyl-CoA. 3-Oxopropanoate + CoA + NADP+ <=> Acetyl-CoA + CO2 + NADPH + H+ (R00706, EC 1.2.1.18). Catalysed by malonate-semialdehyde dehydrogenase (acetylating) / methylmalonate-semialdehyde dehydrogenase: FrondiHNR_12220.
- D-Fructose 6-phosphate <=> D-Fructose 1,6-bisphosphate. ATP + D-Fructose 6-phosphate <=> ADP + D-Fructose 1,6-bisphosphate (R00756, EC 2.7.1.11). Catalysed by ATP-dependent phosphofructokinase / diphosphate-dependent phosphofructokinase: FrondiHNR_09195.
- Acetaldehyde <=> Acetate. Acetaldehyde + NAD+ + H2O <=> Acetate + NADH + H+ (R00710, EC 1.2.1.3). Catalysed by aldehyde dehydrogenase (NAD+): FrondiHNR_10410.
- Pyruvate <=> Phosphoenolpyruvate. ATP + Pyruvate <=> ADP + Phosphoenolpyruvate (R00200, EC 2.7.1.40). Catalysed by pyruvate kinase: pyk (FrondiHNR_07605).
- Pyruvate <=> Acetyl-CoA. Pyruvate + CoA + NAD+ <=> Acetyl-CoA + CO2 + NADH + H+ (R00209, EC 1.2.1.104). Catalysed by pyruvate dehydrogenase E1 component: aceE (FrondiHNR_06510); dihydrolipoyl dehydrogenase: lpdA (FrondiHNR_06635); pyruvate dehydrogenase E2 component (dihydrolipoyllysine-residue acetyltransferase): sucB (FrondiHNR_06630).
- Pyruvate + Succinate semialdehyde <=> 2,4-Dihydroxyhept-2-enedioate. Succinate semialdehyde + Pyruvate <=> 2,4-Dihydroxyhept-2-enedioate (R01647, EC 4.1.2.52). Catalysed by 4-hydroxy-2-oxoheptanedioate aldolase: FrondiHNR_00565.
- Succinate semialdehyde <=> Succinate. Succinate semialdehyde + NAD+ + H2O <=> Succinate + NADH + H+ (R00713, EC 1.2.1.16). Catalysed by succinate-semialdehyde dehydrogenase / glutarate-semialdehyde dehydrogenase: FrondiHNR_05670, FrondiHNR_09240.
- Succinate semialdehyde <=> Succinate. Succinate semialdehyde + NADP+ + H2O <=> Succinate + NADPH + H+ (R00714, EC 1.2.1.16, 1.2.1.79). Catalysed by succinate-semialdehyde dehydrogenase / glutarate-semialdehyde dehydrogenase: FrondiHNR_05670, FrondiHNR_09240.
- Oxaloacetate <=> Phosphoenolpyruvate. GTP + Oxaloacetate <=> GDP + Phosphoenolpyruvate + CO2 (R00431, EC 4.1.1.32). Catalysed by phosphoenolpyruvate carboxykinase (GTP): FrondiHNR_04815.
- Oxaloacetate <=> Phosphoenolpyruvate. ITP + Oxaloacetate <=> IDP + Phosphoenolpyruvate + CO2 (R00726, EC 4.1.1.32). Catalysed by phosphoenolpyruvate carboxykinase (GTP): FrondiHNR_04815.
- L-Glutamate <=> L-Glutamine. 2 L-Glutamate + NADP+ <=> L-Glutamine + 2-Oxoglutarate + NADPH + H+ (R00114, EC 1.4.1.13). Catalysed by glutamate synthase (NADPH) large chain: gltB; glutamate synthase (NADPH) small chain: FrondiHNR_07610.
- 2-Oxoglutarate <=> Succinyl-CoA. 2-Oxoglutarate + CoA + NAD+ <=> Succinyl-CoA + CO2 + NADH + H+ (R08549, EC 1.2.1.105). Catalysed by dihydrolipoyl dehydrogenase: lpdA; multifunctional 2-oxoglutarate metabolism enzyme: FrondiHNR_10845.
- L-Glutamate <=> 4-Aminobutanoate. L-Glutamate <=> 4-Aminobutanoate + CO2 (R00261, EC 4.1.1.15). Catalysed by glutamate decarboxylase: FrondiHNR_05305.
- 4-Aminobutanoate <=> Succinate semialdehyde. 4-Aminobutanoate + 2-Oxoglutarate <=> Succinate semialdehyde + L-Glutamate (R01648, EC 2.6.1.19). Catalysed by 4-aminobutyrate aminotransferase / (S)-3-amino-2-methylpropionate transaminase / 5-aminovalerate transaminase: gabT.
- L-Glutamate <=> L-Glutamyl-tRNA(Glu). tRNA(Glu) + L-Glutamate + ATP <=> L-Glutamyl-tRNA(Glu) + Diphosphate + AMP (R05578, EC 6.1.1.17). Catalysed by glutamyl-tRNA synthetase: gltX (FrondiHNR_02820).
